pcSecKmarx_NG (edkerk/pcSecYeastSpecies): Reactions with no subsystem (part 40 of 119)
Organism: an organism or community that the file does not name
17609 reactions and 738 genes.

7421. r_KLMA_60417_subunit_degradation
   668 ATP + 668 H2O + KLMA 60417 subunit → 668 H+ + 668 ADP + 668 phosphate + 19 L-glycine + 29 L-serine + 29 L-glutamate + 18 L-glutamine + 33 L-aspartate + 34 L-alanine + 18 L-asparagine + 18 L-arginine + 25 L-threonine + 11 L-cysteine + 10 L-tryptophan + 22 L-methionine + 41 L-leucine + 40 L-valine + 34 L-isoleucine + 43 L-lysine + 29 L-proline + 10 L-histidine + 29 L-phenylalanine + 23 L-tyrosine  (cytoplasm)

7422. KLMA 60417 M9 cycle accumulation (KLMA_60417_cycle_accumulation)
   KLMA_60417_M9_misf → KLMA_60417_M9_misf2  (endoplasmic reticulum)

7423. KLMA 60417 M8 GLNG Golgi N linked glycosylation I sec ManI complex (KLMA_60417_GLNG_Golgi_N_linked_glycosylation_I_sec_ManI_complex)
   3 H2O[Golgi] + KLMA 60417 M8[Golgi] → 3 D-mannose[Golgi] + KLMA 60417 M8 M5[Golgi]  (Golgi)

7424. KLMA 60417 M8 GLNG Golgi N linked glycosylation II sec ManII complex (KLMA_60417_GLNG_Golgi_N_linked_glycosylation_II_sec_ManII_complex)
   H2O[Golgi] + KLMA 60417 M8 M5[Golgi] → D-mannose[Golgi] + KLMA 60417 M8 M3[Golgi]  (Golgi)

7425. KLMA 60417 M8 GLNG Golgi N linked glycosylation III sec GnTI complex (KLMA_60417_GLNG_Golgi_N_linked_glycosylation_III_sec_GnTI_complex)
   UDP-N-acetyl-alpha-D-glucosamine[Golgi] + KLMA 60417 M8 M3[Golgi] → UDP[Golgi] + H+[Golgi] + KLMA 60417 M8 GNG M3GNA3[Golgi]  (Golgi)

7426. KLMA 60417 M8 GLNG Golgi N linked glycosylation II sec GnTII complex (KLMA_60417_GLNG_Golgi_N_linked_glycosylation_II_sec_GnTII_complex)
   UDP-N-acetyl-alpha-D-glucosamine[Golgi] + KLMA 60417 M8 GNG M3GNA3[Golgi] → UDP[Golgi] + H+[Golgi] + KLMA 60417 M8 GNG M3GNA4[Golgi]  (Golgi)

7427. KLMA 60417 M8 GLNG Golgi N linked glycosylation II sec GalT complex (KLMA_60417_GLNG_Golgi_N_linked_glycosylation_II_sec_GalT_complex)
   2 UDP-D-galactose[Golgi] + KLMA 60417 M8 GNG M3GNA4[Golgi] → 2 UDP[Golgi] + KLMA 60417 M8 GNG M3GNA4G2[Golgi]  (Golgi)

7428. KLMA 60417 M8 GLNG Golgi N linked glycosylation II sec SiaT complex (KLMA_60417_GLNG_Golgi_N_linked_glycosylation_II_sec_SiaT_complex)
   2 CMP-N-acetylneuraminate[Golgi] + KLMA 60417 M8 GNG M3GNA4G2[Golgi] → 2 CMP[Golgi] + KLMA 60417 M8 GNG M3GNA4G2S2[Golgi]  (Golgi)

7429. KLMA_60417_M8_GNG_M3GNA4G2S2 Mature (KLMA_60417_Mature)
   KLMA 60417 M8 GNG M3GNA4G2S2[Golgi] → KLMA 60417 M8 GNG M3GNA4G2S2 mature[Golgi]  (Golgi)

7430. KLMA_60417_M8_GNG_M3GNA4G2S2_mature_GLER3_final demand (KLMA_60417_GLER3_Final_demand)
   KLMA_60417_mature → KLMA_60417_folding  (endoplasmic reticulum)

7431. KLMA 60419 GPI G6 OG M1 M9 ERAD2B (KLMA_60419_ERAD2B)
   KLMA_60419_GPI_G6_OG_M1_M9_misf → KLMA_60419_GPI_G6_OG_M1_M9_misf_G1  (endoplasmic reticulum)

7432. KLMA 60419 GPI G6 OG M1 M9 sec Cue1p Ubc6p Ubc7p Hrd1p Hrd3p Der1p complex (KLMA_60419_ERADM_sec_Cue1p_Ubc6p_Ubc7p_Hrd1p_Hrd3p_Der1p_complex)
   KLMA_60419_GPI_G6_OG_M1_M9_misf_G4 → KLMA_60419_GPI_G6_OG_M1_M9_misf_G5  (endoplasmic reticulum)

7433. KLMA 60419 GPI G6 OG M1 M9 ERADM2 sec Cue1p Ubc6p Ubc7p Doa10p complex (KLMA_60419_ERADM2_sec_Cue1p_Ubc6p_Ubc7p_Doa10p_complex)
   KLMA_60419_GPI_G6_OG_M1_M9_misf_G4 → KLMA_60419_GPI_G6_OG_M1_M9_misf_G5  (endoplasmic reticulum)

7434. KLMA_60419_degradation_misfolding_c
   KLMA 60419 misfolding → KLMA 60419 subunit  (cytoplasm)

7435. r_KLMA_60419_subunit_degradation
   685 ATP + 685 H2O + KLMA 60419 subunit → 685 H+ + 685 ADP + 685 phosphate + 25 L-glycine + 49 L-serine + 19 L-glutamate + 9 L-glutamine + 18 L-aspartate + 34 L-alanine + 23 L-asparagine + 13 L-arginine + 29 L-threonine + 4 L-cysteine + 5 L-tryptophan + 15 L-methionine + 80 L-leucine + 38 L-valine + 50 L-isoleucine + 26 L-lysine + 27 L-proline + 7 L-histidine + 40 L-phenylalanine + 17 L-tyrosine  (cytoplasm)

7436. KLMA 60419 GPI G6 OG M1 M9 cycle accumulation (KLMA_60419_cycle_accumulation)
   KLMA_60419_GPI_G6_OG_M1_M9_misf → KLMA_60419_GPI_G6_OG_M1_M9_misf2  (endoplasmic reticulum)

7437. KLMA 60419 GPI G6 OG M1 M8 GLNG Golgi N linked glycosylation I sec ManI complex (KLMA_60419_GLNG_Golgi_N_linked_glycosylation_I_sec_ManI_complex)
   27 H2O[Golgi] + KLMA 60419 GPI G6 OG M1 M8[Golgi] → 27 D-mannose[Golgi] + KLMA 60419 GPI G6 OG M1 M8 M5[Golgi]  (Golgi)

7438. KLMA 60419 GPI G6 OG M1 M8 GLNG Golgi N linked glycosylation II sec ManII complex (KLMA_60419_GLNG_Golgi_N_linked_glycosylation_II_sec_ManII_complex)
   9 H2O[Golgi] + KLMA 60419 GPI G6 OG M1 M8 M5[Golgi] → 9 D-mannose[Golgi] + KLMA 60419 GPI G6 OG M1 M8 M3[Golgi]  (Golgi)

7439. KLMA 60419 GPI G6 OG M1 M8 GLNG Golgi N linked glycosylation III sec GnTI complex (KLMA_60419_GLNG_Golgi_N_linked_glycosylation_III_sec_GnTI_complex)
   9 UDP-N-acetyl-alpha-D-glucosamine[Golgi] + KLMA 60419 GPI G6 OG M1 M8 M3[Golgi] → 9 UDP[Golgi] + 9 H+[Golgi] + KLMA 60419 GPI G6 OG M1 M8 GNG M3GNA3[Golgi]  (Golgi)

7440. KLMA 60419 GPI G6 OG M1 M8 GLNG Golgi N linked glycosylation II sec GnTII complex (KLMA_60419_GLNG_Golgi_N_linked_glycosylation_II_sec_GnTII_complex)
   9 UDP-N-acetyl-alpha-D-glucosamine[Golgi] + KLMA 60419 GPI G6 OG M1 M8 GNG M3GNA3[Golgi] → 9 UDP[Golgi] + 9 H+[Golgi] + KLMA 60419 GPI G6 OG M1 M8 GNG M3GNA4[Golgi]  (Golgi)

7441. KLMA 60419 GPI G6 OG M1 M8 GLNG Golgi N linked glycosylation II sec GalT complex (KLMA_60419_GLNG_Golgi_N_linked_glycosylation_II_sec_GalT_complex)
   18 UDP-D-galactose[Golgi] + KLMA 60419 GPI G6 OG M1 M8 GNG M3GNA4[Golgi] → 18 UDP[Golgi] + KLMA 60419 GPI G6 OG M1 M8 GNG M3GNA4G2[Golgi]  (Golgi)

7442. KLMA 60419 GPI G6 OG M1 M8 GLNG Golgi N linked glycosylation II sec SiaT complex (KLMA_60419_GLNG_Golgi_N_linked_glycosylation_II_sec_SiaT_complex)
   18 CMP-N-acetylneuraminate[Golgi] + KLMA 60419 GPI G6 OG M1 M8 GNG M3GNA4G2[Golgi] → 18 CMP[Golgi] + KLMA 60419 GPI G6 OG M1 M8 GNG M3GNA4G2S2[Golgi]  (Golgi)

7443. KLMA 60419 GPI G6 OG M1 M8 GNG M3GNA4G2S2 GLOG Golgi O linked manosylation I sec Kre2p ktr1p ktr3p complex (KLMA_60419_GLOG_Golgi_O_linked_manosylation_I_sec_Kre2p_ktr1p_ktr3p_complex)
   3 GDP-alpha-D-mannose[Golgi] + KLMA 60419 GPI G6 OG M1 M8 GNG M3GNA4G2S2[Golgi] → 3 GDP[Golgi] + KLMA 60419 GPI G6 OG M1 M8 GNG M3GNA4G2S2 GOG G1[Golgi]  (Golgi)

7444. KLMA 60419 GPI G6 OG M1 M8 GNG M3GNA4G2S2 GLOG Golgi O linked manosylation II sec Mnn1p complex (KLMA_60419_GLOG_Golgi_O_linked_manosylation_II_sec_Mnn1p_complex)
   2 GDP-alpha-D-mannose[Golgi] + KLMA 60419 GPI G6 OG M1 M8 GNG M3GNA4G2S2 GOG G1[Golgi] → 2 GDP[Golgi] + KLMA 60419 GPI G6 OG M1 M8 GNG M3GNA4G2S2 GOG G2[Golgi]  (Golgi)

7445. KLMA_60419_GPI_G6_OG_M1_M8_GNG_M3GNA4G2S2_GOG_G2 Mature (KLMA_60419_Mature)
   KLMA 60419 GPI G6 OG M1 M8 GNG M3GNA4G2S2 GOG G2[Golgi] → KLMA 60419 GPI G6 OG M1 M8 GNG M3GNA4G2S2 GOG G2 mature[Golgi]  (Golgi)

7446. KLMA_60419_GPI_G6_OG_M1_M8_GNG_M3GNA4G2S2_GOG_G2_mature_GLER3_final demand (KLMA_60419_GLER3_Final_demand)
   KLMA_60419_mature → KLMA_60419_folding  (endoplasmic reticulum)

7447. KLMA_60420_DSB_PDI_II_PDI1_ERV2_Ero1p_complex Formation of folding complex with Kar2ATP and disulfide bond formation (KLMA_60420_DSB_PDI_II_sec_PDI1_ERV2_Ero1p_complex)
   PDI-ox + KLMA_60420_Kar2ATPcplx → PDI + KLMA_60420_DSB  (endoplasmic reticulum)

7448. KLMA_60420_DSB_ER no real function3 (KLMA_60420_ERAD3B)
   KLMA_60420_DSB_misf_G1 → KLMA_60420_DSB_misf_G2  (endoplasmic reticulum)

7449. KLMA_60420_DSB_ER no real function4 (KLMA_60420_ERAD4B)
   KLMA_60420_DSB_misf_G2 → KLMA_60420_DSB_misf_G3  (endoplasmic reticulum)

7450. KLMA 60420 DSB GPImisfoldII (KLMA_60420_ERAD5B)
   KLMA_60420_DSB_misf_G3 → KLMA_60420_DSB_misf_G4  (endoplasmic reticulum)

7451. KLMA_60420_DSB_Survaliancecplx formation of misfoled protein_Yos9p_Hrd3p_Hrd1p_Usa1p_Der1p (KLMA_60420_ERADL_sec_Cue1p_Ubc6p_Ubc7p_Yos9p_Hrd1p_Hrd3p_Der1p_Usa1p_complex)
   KLMA_60420_DSB_misf_G4 → KLMA_60420_DSB_misf_G5  (endoplasmic reticulum)

7452. KLMA 60420 DSB ERAD sec Dsk2p Rad23p Uba1p complex (KLMA_60420_ERAD7C_sec_Dsk2p_Rad23p_Uba1p_complex)
   KLMA 60420 DSB misf G6 → KLMA 60420 misfolding  (cytoplasm)

7453. KLMA_60420_degradation_misfolding_c
   KLMA 60420 misfolding → KLMA 60420 subunit  (cytoplasm)

7454. r_KLMA_60420_subunit_degradation
   640 ATP + 640 H2O + KLMA 60420 subunit → 640 H+ + 640 ADP + 640 phosphate + 54 L-glycine + 28 L-serine + 39 L-glutamate + 13 L-glutamine + 22 L-aspartate + 46 L-alanine + 15 L-asparagine + 16 L-arginine + 25 L-threonine + 4 L-cysteine + L-tryptophan + 11 L-methionine + 41 L-leucine + 41 L-valine + 38 L-isoleucine + 43 L-lysine + 16 L-proline + 12 L-histidine + 15 L-phenylalanine + 14 L-tyrosine  (cytoplasm)

7455. KLMA_60420_DSB Mature (KLMA_60420_Mature)
   KLMA 60420 DSB[Golgi] → KLMA 60420 DSB mature[Golgi]  (Golgi)

7456. KLMA 60426 M9 ERAD2B (KLMA_60426_ERAD2B)
   KLMA_60426_M9_misf → KLMA_60426_M9_misf_G1  (endoplasmic reticulum)

7457. KLMA 60426 M9 GPImisfoldII (KLMA_60426_ERAD5B)
   KLMA_60426_M9_misf_G3 → KLMA_60426_M9_misf_G4  (endoplasmic reticulum)

7458. KLMA 60426 M9 sec Cue1p Ubc6p Ubc7p Hrd1p Hrd3p Der1p complex (KLMA_60426_ERADM_sec_Cue1p_Ubc6p_Ubc7p_Hrd1p_Hrd3p_Der1p_complex)
   KLMA_60426_M9_misf_G4 → KLMA_60426_M9_misf_G5  (endoplasmic reticulum)

7459. KLMA 60426 M9 ERADM2 sec Cue1p Ubc6p Ubc7p Doa10p complex (KLMA_60426_ERADM2_sec_Cue1p_Ubc6p_Ubc7p_Doa10p_complex)
   KLMA_60426_M9_misf_G4 → KLMA_60426_M9_misf_G5  (endoplasmic reticulum)

7460. KLMA_60426_degradation_misfolding_c
   KLMA 60426 misfolding → KLMA 60426 subunit  (cytoplasm)

7461. r_KLMA_60426_subunit_degradation
   478 ATP + 478 H2O + KLMA 60426 subunit → 478 H+ + 478 ADP + 478 phosphate + 24 L-glycine + 25 L-serine + 32 L-glutamate + 8 L-glutamine + 18 L-aspartate + 19 L-alanine + 18 L-asparagine + 17 L-arginine + 16 L-threonine + 8 L-cysteine + 5 L-tryptophan + 13 L-methionine + 35 L-leucine + 23 L-valine + 26 L-isoleucine + 23 L-lysine + 13 L-proline + 11 L-histidine + 21 L-phenylalanine + 14 L-tyrosine  (cytoplasm)

7462. KLMA 60426 M9 cycle accumulation (KLMA_60426_cycle_accumulation)
   KLMA_60426_M9_misf → KLMA_60426_M9_misf2  (endoplasmic reticulum)

7463. KLMA 60426 M8 GLNG Golgi N linked glycosylation I sec ManI complex (KLMA_60426_GLNG_Golgi_N_linked_glycosylation_I_sec_ManI_complex)
   9 H2O[Golgi] + KLMA 60426 M8[Golgi] → 9 D-mannose[Golgi] + KLMA 60426 M8 M5[Golgi]  (Golgi)

7464. KLMA 60426 M8 GLNG Golgi N linked glycosylation II sec ManII complex (KLMA_60426_GLNG_Golgi_N_linked_glycosylation_II_sec_ManII_complex)
   3 H2O[Golgi] + KLMA 60426 M8 M5[Golgi] → 3 D-mannose[Golgi] + KLMA 60426 M8 M3[Golgi]  (Golgi)

7465. KLMA 60426 M8 GLNG Golgi N linked glycosylation III sec GnTI complex (KLMA_60426_GLNG_Golgi_N_linked_glycosylation_III_sec_GnTI_complex)
   3 UDP-N-acetyl-alpha-D-glucosamine[Golgi] + KLMA 60426 M8 M3[Golgi] → 3 UDP[Golgi] + 3 H+[Golgi] + KLMA 60426 M8 GNG M3GNA3[Golgi]  (Golgi)

7466. KLMA 60426 M8 GLNG Golgi N linked glycosylation II sec GnTII complex (KLMA_60426_GLNG_Golgi_N_linked_glycosylation_II_sec_GnTII_complex)
   3 UDP-N-acetyl-alpha-D-glucosamine[Golgi] + KLMA 60426 M8 GNG M3GNA3[Golgi] → 3 UDP[Golgi] + 3 H+[Golgi] + KLMA 60426 M8 GNG M3GNA4[Golgi]  (Golgi)

7467. KLMA 60426 M8 GLNG Golgi N linked glycosylation II sec GalT complex (KLMA_60426_GLNG_Golgi_N_linked_glycosylation_II_sec_GalT_complex)
   6 UDP-D-galactose[Golgi] + KLMA 60426 M8 GNG M3GNA4[Golgi] → 6 UDP[Golgi] + KLMA 60426 M8 GNG M3GNA4G2[Golgi]  (Golgi)

7468. KLMA 60426 M8 GLNG Golgi N linked glycosylation II sec SiaT complex (KLMA_60426_GLNG_Golgi_N_linked_glycosylation_II_sec_SiaT_complex)
   6 CMP-N-acetylneuraminate[Golgi] + KLMA 60426 M8 GNG M3GNA4G2[Golgi] → 6 CMP[Golgi] + KLMA 60426 M8 GNG M3GNA4G2S2[Golgi]  (Golgi)

7469. KLMA_60426_M8_GNG_M3GNA4G2S2 Mature (KLMA_60426_Mature)
   KLMA 60426 M8 GNG M3GNA4G2S2[Golgi] → KLMA 60426 M8 GNG M3GNA4G2S2 mature[Golgi]  (Golgi)

7470. KLMA_60426_M8_GNG_M3GNA4G2S2_mature_GLER3_final demand (KLMA_60426_GLER3_Final_demand)
   KLMA_60426_mature → KLMA_60426_folding  (endoplasmic reticulum)

7471. KLMA 60455 OG M1 M9 ERAD2B (KLMA_60455_ERAD2B)
   KLMA_60455_OG_M1_M9_misf → KLMA_60455_OG_M1_M9_misf_G1  (endoplasmic reticulum)

7472. KLMA 60455 OG M1 M9 GPImisfoldII (KLMA_60455_ERAD5B)
   KLMA_60455_OG_M1_M9_misf_G3 → KLMA_60455_OG_M1_M9_misf_G4  (endoplasmic reticulum)

7473. KLMA 60455 OG M1 M9 sec Cue1p Ubc6p Ubc7p Hrd1p Hrd3p Der1p complex (KLMA_60455_ERADM_sec_Cue1p_Ubc6p_Ubc7p_Hrd1p_Hrd3p_Der1p_complex)
   KLMA_60455_OG_M1_M9_misf_G4 → KLMA_60455_OG_M1_M9_misf_G5  (endoplasmic reticulum)

7474. KLMA 60455 OG M1 M9 ERADM2 sec Cue1p Ubc6p Ubc7p Doa10p complex (KLMA_60455_ERADM2_sec_Cue1p_Ubc6p_Ubc7p_Doa10p_complex)
   KLMA_60455_OG_M1_M9_misf_G4 → KLMA_60455_OG_M1_M9_misf_G5  (endoplasmic reticulum)

7475. KLMA_60455_degradation_misfolding_c
   KLMA 60455 misfolding → KLMA 60455 subunit  (cytoplasm)

7476. r_KLMA_60455_subunit_degradation
   804 ATP + 804 H2O + KLMA 60455 subunit → 804 H+ + 804 ADP + 804 phosphate + 47 L-glycine + 43 L-serine + 42 L-glutamate + 18 L-glutamine + 46 L-aspartate + 28 L-alanine + 33 L-asparagine + 21 L-arginine + 35 L-threonine + 5 L-cysteine + 18 L-tryptophan + 20 L-methionine + 62 L-leucine + 34 L-valine + 29 L-isoleucine + 41 L-lysine + 26 L-proline + 16 L-histidine + 28 L-phenylalanine + 28 L-tyrosine  (cytoplasm)

7477. KLMA 60455 OG M1 M9 cycle accumulation (KLMA_60455_cycle_accumulation)
   KLMA_60455_OG_M1_M9_misf → KLMA_60455_OG_M1_M9_misf2  (endoplasmic reticulum)

7478. KLMA 60455 OG M1 M8 GLNG Golgi N linked glycosylation I sec ManI complex (KLMA_60455_GLNG_Golgi_N_linked_glycosylation_I_sec_ManI_complex)
   18 H2O[Golgi] + KLMA 60455 OG M1 M8[Golgi] → 18 D-mannose[Golgi] + KLMA 60455 OG M1 M8 M5[Golgi]  (Golgi)

7479. KLMA 60455 OG M1 M8 GLNG Golgi N linked glycosylation II sec ManII complex (KLMA_60455_GLNG_Golgi_N_linked_glycosylation_II_sec_ManII_complex)
   6 H2O[Golgi] + KLMA 60455 OG M1 M8 M5[Golgi] → 6 D-mannose[Golgi] + KLMA 60455 OG M1 M8 M3[Golgi]  (Golgi)

7480. KLMA 60455 OG M1 M8 GLNG Golgi N linked glycosylation III sec GnTI complex (KLMA_60455_GLNG_Golgi_N_linked_glycosylation_III_sec_GnTI_complex)
   6 UDP-N-acetyl-alpha-D-glucosamine[Golgi] + KLMA 60455 OG M1 M8 M3[Golgi] → 6 UDP[Golgi] + 6 H+[Golgi] + KLMA 60455 OG M1 M8 GNG M3GNA3[Golgi]  (Golgi)

7481. KLMA 60455 OG M1 M8 GLNG Golgi N linked glycosylation II sec GnTII complex (KLMA_60455_GLNG_Golgi_N_linked_glycosylation_II_sec_GnTII_complex)
   6 UDP-N-acetyl-alpha-D-glucosamine[Golgi] + KLMA 60455 OG M1 M8 GNG M3GNA3[Golgi] → 6 UDP[Golgi] + 6 H+[Golgi] + KLMA 60455 OG M1 M8 GNG M3GNA4[Golgi]  (Golgi)

7482. KLMA 60455 OG M1 M8 GLNG Golgi N linked glycosylation II sec GalT complex (KLMA_60455_GLNG_Golgi_N_linked_glycosylation_II_sec_GalT_complex)
   12 UDP-D-galactose[Golgi] + KLMA 60455 OG M1 M8 GNG M3GNA4[Golgi] → 12 UDP[Golgi] + KLMA 60455 OG M1 M8 GNG M3GNA4G2[Golgi]  (Golgi)

7483. KLMA 60455 OG M1 M8 GLNG Golgi N linked glycosylation II sec SiaT complex (KLMA_60455_GLNG_Golgi_N_linked_glycosylation_II_sec_SiaT_complex)
   12 CMP-N-acetylneuraminate[Golgi] + KLMA 60455 OG M1 M8 GNG M3GNA4G2[Golgi] → 12 CMP[Golgi] + KLMA 60455 OG M1 M8 GNG M3GNA4G2S2[Golgi]  (Golgi)

7484. KLMA 60455 OG M1 M8 GNG M3GNA4G2S2 GLOG Golgi O linked manosylation I sec Kre2p ktr1p ktr3p complex (KLMA_60455_GLOG_Golgi_O_linked_manosylation_I_sec_Kre2p_ktr1p_ktr3p_complex)
   6 GDP-alpha-D-mannose[Golgi] + KLMA 60455 OG M1 M8 GNG M3GNA4G2S2[Golgi] → 6 GDP[Golgi] + KLMA 60455 OG M1 M8 GNG M3GNA4G2S2 GOG G1[Golgi]  (Golgi)

7485. KLMA 60455 OG M1 M8 GNG M3GNA4G2S2 GLOG Golgi O linked manosylation II sec Mnn1p complex (KLMA_60455_GLOG_Golgi_O_linked_manosylation_II_sec_Mnn1p_complex)
   4 GDP-alpha-D-mannose[Golgi] + KLMA 60455 OG M1 M8 GNG M3GNA4G2S2 GOG G1[Golgi] → 4 GDP[Golgi] + KLMA 60455 OG M1 M8 GNG M3GNA4G2S2 GOG G2[Golgi]  (Golgi)

7486. KLMA_60455_OG_M1_M8_GNG_M3GNA4G2S2_GOG_G2 Mature (KLMA_60455_Mature)
   KLMA 60455 OG M1 M8 GNG M3GNA4G2S2 GOG G2[Golgi] → KLMA 60455 OG M1 M8 GNG M3GNA4G2S2 GOG G2 mature[Golgi]  (Golgi)

7487. KLMA_60455_OG_M1_M8_GNG_M3GNA4G2S2_GOG_G2_mature_GLER3_final demand (KLMA_60455_GLER3_Final_demand)
   KLMA_60455_mature → KLMA_60455_folding  (endoplasmic reticulum)

7488. KLMA_60457_ERAD2B
   KLMA_60457_misf → KLMA_60457_misf_G1  (endoplasmic reticulum)

7489. KLMA_60457_ER no real function3 (KLMA_60457_ERAD3B)
   KLMA_60457_misf_G1 → KLMA_60457_misf_G2  (endoplasmic reticulum)

7490. KLMA_60457_ER no real function4 (KLMA_60457_ERAD4B)
   KLMA_60457_misf_G2 → KLMA_60457_misf_G3  (endoplasmic reticulum)

7491. KLMA 60457 GPImisfoldII (KLMA_60457_ERAD5B)
   KLMA_60457_misf_G3 → KLMA_60457_misf_G4  (endoplasmic reticulum)

7492. KLMA_60457_Survaliancecplx formation of misfoled protein_Yos9p_Hrd3p_Hrd1p_Usa1p_Der1p (KLMA_60457_ERADL_sec_Cue1p_Ubc6p_Ubc7p_Yos9p_Hrd1p_Hrd3p_Der1p_Usa1p_complex)
   KLMA_60457_misf_G4 → KLMA_60457_misf_G5  (endoplasmic reticulum)

7493. KLMA 60457 ERAD sec Dsk2p Rad23p Uba1p complex (KLMA_60457_ERAD7C_sec_Dsk2p_Rad23p_Uba1p_complex)
   KLMA 60457 misf G6 → KLMA 60457 misfolding  (cytoplasm)

7494. KLMA_60457_degradation_misfolding_c
   KLMA 60457 misfolding → KLMA 60457 subunit  (cytoplasm)

7495. r_KLMA_60457_subunit_degradation
   262 ATP + 262 H2O + KLMA 60457 subunit → 262 H+ + 262 ADP + 262 phosphate + 15 L-glycine + 10 L-serine + 13 L-glutamate + 8 L-glutamine + 12 L-aspartate + 14 L-alanine + 10 L-asparagine + 5 L-arginine + 12 L-threonine + 4 L-tryptophan + 7 L-methionine + 21 L-leucine + 10 L-valine + 12 L-isoleucine + 9 L-lysine + 8 L-proline + 7 L-histidine + 12 L-phenylalanine + 14 L-tyrosine  (cytoplasm)

7496. KLMA_60457_cycle_accumulation
   KLMA_60457_misf → KLMA_60457_misf2  (endoplasmic reticulum)

7497. KLMA_60457 Mature (KLMA_60457_Mature)
   KLMA_60457[Golgi] → KLMA 60457 mature[Golgi]  (Golgi)

7498. KLMA_60462 folding into m (KLMA_60462_folding_m)
   KLMA 60462 peptide → KLMA 60462 folding  (mitochondrion)

7499. KLMA_60462 Misfolding (KLMA_60462_misfold_m)
   KLMA 60462 folding → KLMA 60462 misfolding  (mitochondrion)

7500. KLMA_60462 Misfolding (KLMA_60462_degradation_misfolding_m)
   KLMA 60462 misfolding → KLMA 60462 subunit  (mitochondrion)

7501. KLMA_60465_ERAD2B
   KLMA_60465_misf → KLMA_60465_misf_G1  (endoplasmic reticulum)

7502. KLMA_60465_ER no real function3 (KLMA_60465_ERAD3B)
   KLMA_60465_misf_G1 → KLMA_60465_misf_G2  (endoplasmic reticulum)

7503. KLMA_60465_ER no real function4 (KLMA_60465_ERAD4B)
   KLMA_60465_misf_G2 → KLMA_60465_misf_G3  (endoplasmic reticulum)

7504. KLMA 60465 GPImisfoldII (KLMA_60465_ERAD5B)
   KLMA_60465_misf_G3 → KLMA_60465_misf_G4  (endoplasmic reticulum)

7505. KLMA_60465_Survaliancecplx formation of misfoled protein_Yos9p_Hrd3p_Hrd1p_Usa1p_Der1p (KLMA_60465_ERADL_sec_Cue1p_Ubc6p_Ubc7p_Yos9p_Hrd1p_Hrd3p_Der1p_Usa1p_complex)
   KLMA_60465_misf_G4 → KLMA_60465_misf_G5  (endoplasmic reticulum)

7506. KLMA 60465 ERAD sec Dsk2p Rad23p Uba1p complex (KLMA_60465_ERAD7C_sec_Dsk2p_Rad23p_Uba1p_complex)
   KLMA 60465 misf G6 → KLMA 60465 misfolding  (cytoplasm)

7507. KLMA_60465_degradation_misfolding_c
   KLMA 60465 misfolding → KLMA 60465 subunit  (cytoplasm)

7508. r_KLMA_60465_subunit_degradation
   1115 ATP + 1115 H2O + KLMA 60465 subunit → 1115 H+ + 1115 ADP + 1115 phosphate + 46 L-glycine + 92 L-serine + 40 L-glutamate + 33 L-glutamine + 33 L-aspartate + 56 L-alanine + 33 L-asparagine + 20 L-arginine + 58 L-threonine + 8 L-cysteine + 12 L-tryptophan + 34 L-methionine + 92 L-leucine + 58 L-valine + 82 L-isoleucine + 48 L-lysine + 36 L-proline + 14 L-histidine + 41 L-phenylalanine + 23 L-tyrosine  (cytoplasm)

7509. KLMA_60465_cycle_accumulation
   KLMA_60465_misf → KLMA_60465_misf2  (endoplasmic reticulum)

7510. KLMA_60465 Mature (KLMA_60465_Mature)
   KLMA_60465[Golgi] → KLMA 60465 mature[Golgi]  (Golgi)

7511. KLMA_60482 folding into m (KLMA_60482_folding_m)
   KLMA 60482 peptide → KLMA 60482 folding  (mitochondrion)

7512. KLMA_60482 Misfolding (KLMA_60482_misfold_m)
   KLMA 60482 folding → KLMA 60482 misfolding  (mitochondrion)

7513. KLMA_60482 Misfolding (KLMA_60482_degradation_misfolding_m)
   KLMA 60482 misfolding → KLMA 60482 subunit  (mitochondrion)

7514. KLMA_60493 folding into n (KLMA_60493_folding_n)
   KLMA 60493 peptide → KLMA 60493 folding  (nucleus)

7515. KLMA_60493 Misfolding (KLMA_60493_misfold_n)
   KLMA 60493 folding → KLMA 60493 misfolding  (nucleus)

7516. KLMA_60493 Misfolding (KLMA_60493_degradation_misfolding_n)
   KLMA 60493 misfolding → KLMA 60493 subunit  (nucleus)

7517. KLMA_60506_ERAD2B
   KLMA_60506_misf → KLMA_60506_misf_G1  (endoplasmic reticulum)

7518. KLMA_60506_ER no real function3 (KLMA_60506_ERAD3B)
   KLMA_60506_misf_G1 → KLMA_60506_misf_G2  (endoplasmic reticulum)

7519. KLMA_60506_ER no real function4 (KLMA_60506_ERAD4B)
   KLMA_60506_misf_G2 → KLMA_60506_misf_G3  (endoplasmic reticulum)

7520. KLMA 60506 GPImisfoldII (KLMA_60506_ERAD5B)
   KLMA_60506_misf_G3 → KLMA_60506_misf_G4  (endoplasmic reticulum)

7521. KLMA 60506 sec Cue1p Ubc6p Ubc7p Hrd1p Hrd3p Der1p complex (KLMA_60506_ERADM_sec_Cue1p_Ubc6p_Ubc7p_Hrd1p_Hrd3p_Der1p_complex)
   KLMA_60506_misf_G4 → KLMA_60506_misf_G5  (endoplasmic reticulum)

7522. KLMA_60506_ERADM2_sec_Cue1p_Ubc6p_Ubc7p_Doa10p_complex
   KLMA_60506_misf_G4 → KLMA_60506_misf_G5  (endoplasmic reticulum)

7523. KLMA 60506 ERAD sec Dsk2p Rad23p Uba1p complex (KLMA_60506_ERAD7C_sec_Dsk2p_Rad23p_Uba1p_complex)
   KLMA 60506 misf G6 → KLMA 60506 misfolding  (cytoplasm)

7524. KLMA_60506_degradation_misfolding_c
   KLMA 60506 misfolding → KLMA 60506 subunit  (cytoplasm)

7525. r_KLMA_60506_subunit_degradation
   453 ATP + 453 H2O + KLMA 60506 subunit → 453 H+ + 453 ADP + 453 phosphate + 25 L-glycine + 20 L-serine + 18 L-glutamate + 19 L-glutamine + 25 L-aspartate + 20 L-alanine + 16 L-asparagine + 14 L-arginine + 21 L-threonine + 3 L-cysteine + 3 L-tryptophan + 5 L-methionine + 40 L-leucine + 26 L-valine + 20 L-isoleucine + 26 L-lysine + 16 L-proline + 7 L-histidine + 10 L-phenylalanine + 16 L-tyrosine  (cytoplasm)

7526. KLMA_60506_cycle_accumulation
   KLMA_60506_misf → KLMA_60506_misf2  (endoplasmic reticulum)

7527. KLMA_60506 Mature (KLMA_60506_Mature)
   KLMA_60506[Golgi] → KLMA 60506 mature[Golgi]  (Golgi)

7528. KLMA_60506_mature_GLER3_final demand (KLMA_60506_GLER3_Final_demand)
   KLMA_60506_mature → KLMA_60506_folding  (endoplasmic reticulum)

7529. KLMA_60507_ERAD2B
   KLMA_60507_misf → KLMA_60507_misf_G1  (endoplasmic reticulum)

7530. KLMA_60507_ER no real function3 (KLMA_60507_ERAD3B)
   KLMA_60507_misf_G1 → KLMA_60507_misf_G2  (endoplasmic reticulum)

7531. KLMA_60507_ER no real function4 (KLMA_60507_ERAD4B)
   KLMA_60507_misf_G2 → KLMA_60507_misf_G3  (endoplasmic reticulum)

7532. KLMA 60507 GPImisfoldII (KLMA_60507_ERAD5B)
   KLMA_60507_misf_G3 → KLMA_60507_misf_G4  (endoplasmic reticulum)

7533. KLMA_60507_Survaliancecplx formation of misfoled protein_Yos9p_Hrd3p_Hrd1p_Usa1p_Der1p (KLMA_60507_ERADL_sec_Cue1p_Ubc6p_Ubc7p_Yos9p_Hrd1p_Hrd3p_Der1p_Usa1p_complex)
   KLMA_60507_misf_G4 → KLMA_60507_misf_G5  (endoplasmic reticulum)

7534. KLMA 60507 ERAD sec Dsk2p Rad23p Uba1p complex (KLMA_60507_ERAD7C_sec_Dsk2p_Rad23p_Uba1p_complex)
   KLMA 60507 misf G6 → KLMA 60507 misfolding  (cytoplasm)

7535. KLMA_60507_degradation_misfolding_c
   KLMA 60507 misfolding → KLMA 60507 subunit  (cytoplasm)

7536. r_KLMA_60507_subunit_degradation
   1056 ATP + 1056 H2O + KLMA 60507 subunit → 1056 H+ + 1056 ADP + 1056 phosphate + 60 L-glycine + 100 L-serine + 40 L-glutamate + 28 L-glutamine + 29 L-aspartate + 57 L-alanine + 54 L-asparagine + 35 L-arginine + 44 L-threonine + 6 L-cysteine + 9 L-tryptophan + 20 L-methionine + 74 L-leucine + 53 L-valine + 48 L-isoleucine + 37 L-lysine + 30 L-proline + 16 L-histidine + 47 L-phenylalanine + 27 L-tyrosine  (cytoplasm)

7537. KLMA_60507_cycle_accumulation
   KLMA_60507_misf → KLMA_60507_misf2  (endoplasmic reticulum)

7538. KLMA_60507 Mature (KLMA_60507_Mature)
   KLMA_60507[Golgi] → KLMA 60507 mature[Golgi]  (Golgi)

7539. KLMA 60515 M9 ERAD2B (KLMA_60515_ERAD2B)
   KLMA_60515_M9_misf → KLMA_60515_M9_misf_G1  (endoplasmic reticulum)

7540. KLMA 60515 M9 GPImisfoldII (KLMA_60515_ERAD5B)
   KLMA_60515_M9_misf_G3 → KLMA_60515_M9_misf_G4  (endoplasmic reticulum)

7541. KLMA_60515_M9_Survaliancecplx formation of misfoled protein_Yos9p_Hrd3p_Hrd1p_Usa1p_Der1p (KLMA_60515_ERADL_sec_Cue1p_Ubc6p_Ubc7p_Yos9p_Hrd1p_Hrd3p_Der1p_Usa1p_complex)
   KLMA_60515_M9_misf_G4 → KLMA_60515_M9_misf_G5  (endoplasmic reticulum)

7542. KLMA_60515_degradation_misfolding_c
   KLMA 60515 misfolding → KLMA 60515 subunit  (cytoplasm)

7543. r_KLMA_60515_subunit_degradation
   348 ATP + 348 H2O + KLMA 60515 subunit → 348 H+ + 348 ADP + 348 phosphate + 19 L-glycine + 19 L-serine + 6 L-glutamate + 6 L-glutamine + 11 L-aspartate + 19 L-alanine + 12 L-asparagine + 11 L-arginine + 18 L-threonine + 4 L-cysteine + 5 L-tryptophan + 12 L-methionine + 19 L-leucine + 18 L-valine + 27 L-isoleucine + 18 L-lysine + 11 L-proline + 5 L-histidine + 14 L-phenylalanine + 15 L-tyrosine  (cytoplasm)

7544. KLMA 60515 M9 cycle accumulation (KLMA_60515_cycle_accumulation)
   KLMA_60515_M9_misf → KLMA_60515_M9_misf2  (endoplasmic reticulum)

7545. KLMA 60515 M8 GLNG Golgi N linked glycosylation I sec ManI complex (KLMA_60515_GLNG_Golgi_N_linked_glycosylation_I_sec_ManI_complex)
   6 H2O[Golgi] + KLMA 60515 M8[Golgi] → 6 D-mannose[Golgi] + KLMA 60515 M8 M5[Golgi]  (Golgi)

7546. KLMA 60515 M8 GLNG Golgi N linked glycosylation II sec ManII complex (KLMA_60515_GLNG_Golgi_N_linked_glycosylation_II_sec_ManII_complex)
   2 H2O[Golgi] + KLMA 60515 M8 M5[Golgi] → 2 D-mannose[Golgi] + KLMA 60515 M8 M3[Golgi]  (Golgi)

7547. KLMA 60515 M8 GLNG Golgi N linked glycosylation III sec GnTI complex (KLMA_60515_GLNG_Golgi_N_linked_glycosylation_III_sec_GnTI_complex)
   2 UDP-N-acetyl-alpha-D-glucosamine[Golgi] + KLMA 60515 M8 M3[Golgi] → 2 UDP[Golgi] + 2 H+[Golgi] + KLMA 60515 M8 GNG M3GNA3[Golgi]  (Golgi)

7548. KLMA 60515 M8 GLNG Golgi N linked glycosylation II sec GnTII complex (KLMA_60515_GLNG_Golgi_N_linked_glycosylation_II_sec_GnTII_complex)
   2 UDP-N-acetyl-alpha-D-glucosamine[Golgi] + KLMA 60515 M8 GNG M3GNA3[Golgi] → 2 UDP[Golgi] + 2 H+[Golgi] + KLMA 60515 M8 GNG M3GNA4[Golgi]  (Golgi)

7549. KLMA 60515 M8 GLNG Golgi N linked glycosylation II sec GalT complex (KLMA_60515_GLNG_Golgi_N_linked_glycosylation_II_sec_GalT_complex)
   4 UDP-D-galactose[Golgi] + KLMA 60515 M8 GNG M3GNA4[Golgi] → 4 UDP[Golgi] + KLMA 60515 M8 GNG M3GNA4G2[Golgi]  (Golgi)

7550. KLMA 60515 M8 GLNG Golgi N linked glycosylation II sec SiaT complex (KLMA_60515_GLNG_Golgi_N_linked_glycosylation_II_sec_SiaT_complex)
   4 CMP-N-acetylneuraminate[Golgi] + KLMA 60515 M8 GNG M3GNA4G2[Golgi] → 4 CMP[Golgi] + KLMA 60515 M8 GNG M3GNA4G2S2[Golgi]  (Golgi)

7551. KLMA_60515_M8_GNG_M3GNA4G2S2 Mature (KLMA_60515_Mature)
   KLMA 60515 M8 GNG M3GNA4G2S2[Golgi] → KLMA 60515 M8 GNG M3GNA4G2S2 mature[Golgi]  (Golgi)

7552. KLMA 60520 M9 ERAD2B (KLMA_60520_ERAD2B)
   KLMA_60520_M9_misf → KLMA_60520_M9_misf_G1  (endoplasmic reticulum)

7553. KLMA 60520 M9 GPImisfoldII (KLMA_60520_ERAD5B)
   KLMA_60520_M9_misf_G3 → KLMA_60520_M9_misf_G4  (endoplasmic reticulum)

7554. KLMA_60520_M9_Survaliancecplx formation of misfoled protein_Yos9p_Hrd3p_Hrd1p_Usa1p_Der1p (KLMA_60520_ERADL_sec_Cue1p_Ubc6p_Ubc7p_Yos9p_Hrd1p_Hrd3p_Der1p_Usa1p_complex)
   KLMA_60520_M9_misf_G4 → KLMA_60520_M9_misf_G5  (endoplasmic reticulum)

7555. KLMA_60520_degradation_misfolding_c
   KLMA 60520 misfolding → KLMA 60520 subunit  (cytoplasm)

7556. r_KLMA_60520_subunit_degradation
   874 ATP + 874 H2O + KLMA 60520 subunit → 874 H+ + 874 ADP + 874 phosphate + 38 L-glycine + 50 L-serine + 33 L-glutamate + 19 L-glutamine + 22 L-aspartate + 34 L-alanine + 36 L-asparagine + 27 L-arginine + 40 L-threonine + 15 L-cysteine + 27 L-tryptophan + 18 L-methionine + 50 L-leucine + 57 L-valine + 42 L-isoleucine + 38 L-lysine + 23 L-proline + 20 L-histidine + 48 L-phenylalanine + 37 L-tyrosine  (cytoplasm)

7557. KLMA 60520 M9 cycle accumulation (KLMA_60520_cycle_accumulation)
   KLMA_60520_M9_misf → KLMA_60520_M9_misf2  (endoplasmic reticulum)

7558. KLMA 60520 M8 GLNG Golgi N linked glycosylation I sec ManI complex (KLMA_60520_GLNG_Golgi_N_linked_glycosylation_I_sec_ManI_complex)
   15 H2O[Golgi] + KLMA 60520 M8[Golgi] → 15 D-mannose[Golgi] + KLMA 60520 M8 M5[Golgi]  (Golgi)

7559. KLMA 60520 M8 GLNG Golgi N linked glycosylation II sec ManII complex (KLMA_60520_GLNG_Golgi_N_linked_glycosylation_II_sec_ManII_complex)
   5 H2O[Golgi] + KLMA 60520 M8 M5[Golgi] → 5 D-mannose[Golgi] + KLMA 60520 M8 M3[Golgi]  (Golgi)

7560. KLMA 60520 M8 GLNG Golgi N linked glycosylation III sec GnTI complex (KLMA_60520_GLNG_Golgi_N_linked_glycosylation_III_sec_GnTI_complex)
   5 UDP-N-acetyl-alpha-D-glucosamine[Golgi] + KLMA 60520 M8 M3[Golgi] → 5 UDP[Golgi] + 5 H+[Golgi] + KLMA 60520 M8 GNG M3GNA3[Golgi]  (Golgi)

7561. KLMA 60520 M8 GLNG Golgi N linked glycosylation II sec GnTII complex (KLMA_60520_GLNG_Golgi_N_linked_glycosylation_II_sec_GnTII_complex)
   5 UDP-N-acetyl-alpha-D-glucosamine[Golgi] + KLMA 60520 M8 GNG M3GNA3[Golgi] → 5 UDP[Golgi] + 5 H+[Golgi] + KLMA 60520 M8 GNG M3GNA4[Golgi]  (Golgi)

7562. KLMA 60520 M8 GLNG Golgi N linked glycosylation II sec GalT complex (KLMA_60520_GLNG_Golgi_N_linked_glycosylation_II_sec_GalT_complex)
   10 UDP-D-galactose[Golgi] + KLMA 60520 M8 GNG M3GNA4[Golgi] → 10 UDP[Golgi] + KLMA 60520 M8 GNG M3GNA4G2[Golgi]  (Golgi)

7563. KLMA 60520 M8 GLNG Golgi N linked glycosylation II sec SiaT complex (KLMA_60520_GLNG_Golgi_N_linked_glycosylation_II_sec_SiaT_complex)
   10 CMP-N-acetylneuraminate[Golgi] + KLMA 60520 M8 GNG M3GNA4G2[Golgi] → 10 CMP[Golgi] + KLMA 60520 M8 GNG M3GNA4G2S2[Golgi]  (Golgi)

7564. KLMA_60520_M8_GNG_M3GNA4G2S2 Mature (KLMA_60520_Mature)
   KLMA 60520 M8 GNG M3GNA4G2S2[Golgi] → KLMA 60520 M8 GNG M3GNA4G2S2 mature[Golgi]  (Golgi)

7565. KLMA_60527 folding into m (KLMA_60527_folding_m)
   KLMA 60527 peptide → KLMA 60527 folding  (mitochondrion)

7566. KLMA_60527 Misfolding (KLMA_60527_misfold_m)
   KLMA 60527 folding → KLMA 60527 misfolding  (mitochondrion)

7567. KLMA_60527 Misfolding (KLMA_60527_degradation_misfolding_m)
   KLMA 60527 misfolding → KLMA 60527 subunit  (mitochondrion)

7568. KLMA_60529 folding into m (KLMA_60529_folding_m)
   KLMA 60529 peptide → KLMA 60529 folding  (mitochondrion)

7569. KLMA_60529 Misfolding (KLMA_60529_misfold_m)
   KLMA 60529 folding → KLMA 60529 misfolding  (mitochondrion)

7570. KLMA_60529 Misfolding (KLMA_60529_degradation_misfolding_m)
   KLMA 60529 misfolding → KLMA 60529 subunit  (mitochondrion)

7571. KLMA_60531_ERAD2B
   KLMA_60531_misf → KLMA_60531_misf_G1  (endoplasmic reticulum)

7572. KLMA_60531_ER no real function3 (KLMA_60531_ERAD3B)
   KLMA_60531_misf_G1 → KLMA_60531_misf_G2  (endoplasmic reticulum)

7573. KLMA_60531_ER no real function4 (KLMA_60531_ERAD4B)
   KLMA_60531_misf_G2 → KLMA_60531_misf_G3  (endoplasmic reticulum)

7574. KLMA 60531 GPImisfoldII (KLMA_60531_ERAD5B)
   KLMA_60531_misf_G3 → KLMA_60531_misf_G4  (endoplasmic reticulum)

7575. KLMA_60531_Survaliancecplx formation of misfoled protein_Yos9p_Hrd3p_Hrd1p_Usa1p_Der1p (KLMA_60531_ERADL_sec_Cue1p_Ubc6p_Ubc7p_Yos9p_Hrd1p_Hrd3p_Der1p_Usa1p_complex)
   KLMA_60531_misf_G4 → KLMA_60531_misf_G5  (endoplasmic reticulum)

7576. KLMA 60531 ERAD sec Dsk2p Rad23p Uba1p complex (KLMA_60531_ERAD7C_sec_Dsk2p_Rad23p_Uba1p_complex)
   KLMA 60531 misf G6 → KLMA 60531 misfolding  (cytoplasm)

7577. KLMA_60531_degradation_misfolding_c
   KLMA 60531 misfolding → KLMA 60531 subunit  (cytoplasm)

7578. r_KLMA_60531_subunit_degradation
   399 ATP + 399 H2O + KLMA 60531 subunit → 399 H+ + 399 ADP + 399 phosphate + 21 L-glycine + 36 L-serine + 9 L-glutamate + 11 L-glutamine + 7 L-aspartate + 21 L-alanine + 18 L-asparagine + 11 L-arginine + 22 L-threonine + 3 L-cysteine + 4 L-tryptophan + 9 L-methionine + 39 L-leucine + 14 L-valine + 24 L-isoleucine + 22 L-lysine + 7 L-proline + 6 L-histidine + 9 L-phenylalanine + 15 L-tyrosine  (cytoplasm)

7579. KLMA_60531_cycle_accumulation
   KLMA_60531_misf → KLMA_60531_misf2  (endoplasmic reticulum)

7580. KLMA_60531 Mature (KLMA_60531_Mature)
   KLMA_60531[Golgi] → KLMA 60531 mature[Golgi]  (Golgi)

7581. KLMA_60541 folding into m (KLMA_60541_folding_m)
   KLMA 60541 peptide → KLMA 60541 folding  (mitochondrion)

7582. KLMA_60541 Misfolding (KLMA_60541_misfold_m)
   KLMA 60541 folding → KLMA 60541 misfolding  (mitochondrion)

7583. KLMA_60541 Misfolding (KLMA_60541_degradation_misfolding_m)
   KLMA 60541 misfolding → KLMA 60541 subunit  (mitochondrion)

7584. KLMA_60542_ERAD2B
   KLMA_60542_misf → KLMA_60542_misf_G1  (endoplasmic reticulum)

7585. KLMA_60542_ER no real function3 (KLMA_60542_ERAD3B)
   KLMA_60542_misf_G1 → KLMA_60542_misf_G2  (endoplasmic reticulum)

7586. KLMA_60542_ER no real function4 (KLMA_60542_ERAD4B)
   KLMA_60542_misf_G2 → KLMA_60542_misf_G3  (endoplasmic reticulum)

7587. KLMA 60542 GPImisfoldII (KLMA_60542_ERAD5B)
   KLMA_60542_misf_G3 → KLMA_60542_misf_G4  (endoplasmic reticulum)

7588. KLMA_60542_Survaliancecplx formation of misfoled protein_Yos9p_Hrd3p_Hrd1p_Usa1p_Der1p (KLMA_60542_ERADL_sec_Cue1p_Ubc6p_Ubc7p_Yos9p_Hrd1p_Hrd3p_Der1p_Usa1p_complex)
   KLMA_60542_misf_G4 → KLMA_60542_misf_G5  (endoplasmic reticulum)

7589. KLMA 60542 ERAD sec Dsk2p Rad23p Uba1p complex (KLMA_60542_ERAD7C_sec_Dsk2p_Rad23p_Uba1p_complex)
   KLMA 60542 misf G6 → KLMA 60542 misfolding  (cytoplasm)

7590. KLMA_60542_degradation_misfolding_c
   KLMA 60542 misfolding → KLMA 60542 subunit  (cytoplasm)

7591. r_KLMA_60542_subunit_degradation
   386 ATP + 386 H2O + KLMA 60542 subunit → 386 H+ + 386 ADP + 386 phosphate + 17 L-glycine + 14 L-serine + 18 L-glutamate + 12 L-glutamine + 14 L-aspartate + 29 L-alanine + 14 L-asparagine + 20 L-arginine + 17 L-threonine + 5 L-cysteine + 3 L-tryptophan + 10 L-methionine + 28 L-leucine + 21 L-valine + 17 L-isoleucine + 17 L-lysine + 14 L-proline + 5 L-histidine + 9 L-phenylalanine + 14 L-tyrosine  (cytoplasm)

7592. KLMA_60542_cycle_accumulation
   KLMA_60542_misf → KLMA_60542_misf2  (endoplasmic reticulum)

7593. KLMA_60542 Mature (KLMA_60542_Mature)
   KLMA_60542[Golgi] → KLMA 60542 mature[Golgi]  (Golgi)

7594. KLMA_60542_mature_GLER3_final demand (KLMA_60542_GLER3_Final_demand)
   KLMA_60542_mature → KLMA_60542_folding  (endoplasmic reticulum)

7595. KLMA 60553 OG M1 ERAD2B (KLMA_60553_ERAD2B)
   KLMA_60553_OG_M1_misf → KLMA_60553_OG_M1_misf_G1  (endoplasmic reticulum)

7596. KLMA_60553_OG_M1_ER no real function3 (KLMA_60553_ERAD3B)
   KLMA_60553_OG_M1_misf_G1 → KLMA_60553_OG_M1_misf_G2  (endoplasmic reticulum)

7597. KLMA_60553_OG_M1_ER no real function4 (KLMA_60553_ERAD4B)
   KLMA_60553_OG_M1_misf_G2 → KLMA_60553_OG_M1_misf_G3  (endoplasmic reticulum)

7598. KLMA 60553 OG M1 GPImisfoldII (KLMA_60553_ERAD5B)
   KLMA_60553_OG_M1_misf_G3 → KLMA_60553_OG_M1_misf_G4  (endoplasmic reticulum)

7599. KLMA_60553_OG_M1_Survaliancecplx formation of misfoled protein_Yos9p_Hrd3p_Hrd1p_Usa1p_Der1p (KLMA_60553_ERADL_sec_Cue1p_Ubc6p_Ubc7p_Yos9p_Hrd1p_Hrd3p_Der1p_Usa1p_complex)
   KLMA_60553_OG_M1_misf_G4 → KLMA_60553_OG_M1_misf_G5  (endoplasmic reticulum)

7600. KLMA_60553_degradation_misfolding_c
   KLMA 60553 misfolding → KLMA 60553 subunit  (cytoplasm)

7601. r_KLMA_60553_subunit_degradation
   695 ATP + 695 H2O + KLMA 60553 subunit → 695 H+ + 695 ADP + 695 phosphate + 47 L-glycine + 25 L-serine + 42 L-glutamate + 15 L-glutamine + 37 L-aspartate + 31 L-alanine + 20 L-asparagine + 19 L-arginine + 35 L-threonine + 3 L-cysteine + 12 L-tryptophan + 14 L-methionine + 47 L-leucine + 17 L-valine + 33 L-isoleucine + 37 L-lysine + 33 L-proline + 13 L-histidine + 28 L-phenylalanine + 28 L-tyrosine  (cytoplasm)

7602. KLMA 60553 OG M1 cycle accumulation (KLMA_60553_cycle_accumulation)
   KLMA_60553_OG_M1_misf → KLMA_60553_OG_M1_misf2  (endoplasmic reticulum)

7603. KLMA 60553 OG M1 GLOG Golgi O linked manosylation I sec Kre2p ktr1p ktr3p complex (KLMA_60553_GLOG_Golgi_O_linked_manosylation_I_sec_Kre2p_ktr1p_ktr3p_complex)
   3 GDP-alpha-D-mannose[Golgi] + KLMA 60553 OG M1[Golgi] → 3 GDP[Golgi] + KLMA 60553 OG M1 GOG G1[Golgi]  (Golgi)

7604. KLMA 60553 OG M1 GLOG Golgi O linked manosylation II sec Mnn1p complex (KLMA_60553_GLOG_Golgi_O_linked_manosylation_II_sec_Mnn1p_complex)
   2 GDP-alpha-D-mannose[Golgi] + KLMA 60553 OG M1 GOG G1[Golgi] → 2 GDP[Golgi] + KLMA 60553 OG M1 GOG G2[Golgi]  (Golgi)

7605. KLMA_60553_OG_M1_GOG_G2 Mature (KLMA_60553_Mature)
   KLMA 60553 OG M1 GOG G2[Golgi] → KLMA 60553 OG M1 GOG G2 mature[Golgi]  (Golgi)

7606. KLMA_60556_ERAD2B
   KLMA_60556_misf → KLMA_60556_misf_G1  (endoplasmic reticulum)

7607. KLMA_60556_ER no real function3 (KLMA_60556_ERAD3B)
   KLMA_60556_misf_G1 → KLMA_60556_misf_G2  (endoplasmic reticulum)

7608. KLMA_60556_ER no real function4 (KLMA_60556_ERAD4B)
   KLMA_60556_misf_G2 → KLMA_60556_misf_G3  (endoplasmic reticulum)

7609. KLMA 60556 GPImisfoldII (KLMA_60556_ERAD5B)
   KLMA_60556_misf_G3 → KLMA_60556_misf_G4  (endoplasmic reticulum)

7610. KLMA_60556_Survaliancecplx formation of misfoled protein_Yos9p_Hrd3p_Hrd1p_Usa1p_Der1p (KLMA_60556_ERADL_sec_Cue1p_Ubc6p_Ubc7p_Yos9p_Hrd1p_Hrd3p_Der1p_Usa1p_complex)
   KLMA_60556_misf_G4 → KLMA_60556_misf_G5  (endoplasmic reticulum)

7611. KLMA 60556 ERAD sec Dsk2p Rad23p Uba1p complex (KLMA_60556_ERAD7C_sec_Dsk2p_Rad23p_Uba1p_complex)
   KLMA 60556 misf G6 → KLMA 60556 misfolding  (cytoplasm)

7612. KLMA_60556_degradation_misfolding_c
   KLMA 60556 misfolding → KLMA 60556 subunit  (cytoplasm)

7613. r_KLMA_60556_subunit_degradation
   733 ATP + 733 H2O + KLMA 60556 subunit → 733 H+ + 733 ADP + 733 phosphate + 45 L-glycine + 50 L-serine + 20 L-glutamate + 15 L-glutamine + 25 L-aspartate + 48 L-alanine + 24 L-asparagine + 16 L-arginine + 38 L-threonine + 11 L-cysteine + 17 L-tryptophan + 13 L-methionine + 54 L-leucine + 47 L-valine + 49 L-isoleucine + 24 L-lysine + 21 L-proline + 6 L-histidine + 22 L-phenylalanine + 20 L-tyrosine  (cytoplasm)

7614. KLMA_60556_cycle_accumulation
   KLMA_60556_misf → KLMA_60556_misf2  (endoplasmic reticulum)

7615. KLMA_60556 Mature (KLMA_60556_Mature)
   KLMA_60556[Golgi] → KLMA 60556 mature[Golgi]  (Golgi)